One subsystem of Solanum_lycopersicum_SEED_model (dengxiao01/model_contorl), a genome-scale metabolic model of Solanum lycopersicum: 5 reactions and 12 genes.
The model file names no subsystems; reactions are grouped by the subsystem or pathway that their identifiers have in BiGG, VMH, KEGG or MetaCyc, so a group may be only a fragment of its pathway.

1. diphosphate phosphohydrolase, EC 3.6.1.1
   H2O + PPi ⇌ 2 Phosphate + H+  (cytosol_0)
   Genes: (Solyc02g085050.2.1 or Solyc09g010380.2.1 or Solyc08g083370.2.1 or Solyc10g047950.1.1 or Solyc01g106430.2.1 or Solyc12g055830.1.1) or (Solyc06g068240.2.1 or Solyc03g117480.2.1 or Solyc01g100390.2.1 or Solyc12g009840.1.1 or Solyc04g071880.2.1 or Solyc07g007600.2.1)

2. diphosphate phosphohydrolase d0, EC 3.6.1.1
   H2O + PPi ⇌ 2 Phosphate + H+  (stroma_0)
   Genes: Solyc02g085050.2.1 or Solyc09g010380.2.1 or Solyc08g083370.2.1 or Solyc10g047950.1.1 or Solyc01g106430.2.1 or Solyc12g055830.1.1

3. diphosphate phosphohydrolase g0, EC 3.6.1.1
   H2O + PPi ⇌ 2 Phosphate + H+  (Golgi_0)
   Genes: Solyc06g068240.2.1 or Solyc03g117480.2.1 or Solyc01g100390.2.1 or Solyc12g009840.1.1 or Solyc04g071880.2.1 or Solyc07g007600.2.1

4. diphosphate phosphohydrolase v0, EC 3.6.1.1
   H2O + PPi ⇌ 2 Phosphate + H+  (vacuole_0)
   Genes: Solyc06g068240.2.1 or Solyc03g117480.2.1 or Solyc01g100390.2.1 or Solyc12g009840.1.1 or Solyc04g071880.2.1 or Solyc07g007600.2.1

5. diphosphate phosphohydrolase w0, EC 3.6.1.1
   H2O + PPi ⇌ 2 Phosphate + H+  (cell_Wall_0)
   Genes: Solyc06g068240.2.1 or Solyc03g117480.2.1 or Solyc01g100390.2.1 or Solyc12g009840.1.1 or Solyc04g071880.2.1 or Solyc07g007600.2.1

Genes: Solyc02g085050.2.1, Solyc09g010380.2.1, Solyc08g083370.2.1, Solyc10g047950.1.1, Solyc01g106430.2.1, Solyc12g055830.1.1, Solyc06g068240.2.1, Solyc03g117480.2.1, Solyc01g100390.2.1, Solyc12g009840.1.1, Solyc04g071880.2.1, Solyc07g007600.2.1

Subsystem: (aminomethyl)phosphonate degradation